One subsystem of Path2Models BMID000000141981, a genome-scale metabolic model of Bifidobacterium adolescentis (strain ATCC 15703 / DSM 20083 / NCTC 11814 / E194a): 1 reaction and 1 gene.
The model assigns no subsystems; reactions are grouped by the KEGG pathway of their KEGG reaction, so a group may be only a fragment of its pathway. Arrows are two-way because the pipeline did not curate directions.

- H2O + 4-nitrophenyl phosphate <-> H(+) + 4-nitrophenolate + phosphate in the intracellular. 4-Nitrophenyl phosphate phosphohydrolase (EC 3.1.3.1, 3.1.3.2, 3.1.3.41), encoded by phoA [BAD_1548].

Subsystem: Aminobenzoate degradation